Fatty acid biosynthesis - Sphingomonas sp. LK11
KEGG pathway splk00061
Organism: Sphingomonas sp. LK11 (Prokaryotes > Bacteria > Alphaproteobacteria > Sphingomonas)
Derived from the reference map by orthology, which does not show that the pathway is active here.
Class: Metabolism > Lipid metabolism

Fatty acid biosynthesis, initiation (module M00082, complete in this genome):
1. Acetyl-CoA <=> Malonyl-CoA. ATP + Acetyl-CoA + HCO3- <=> ADP + Orthophosphate + Malonyl-CoA (R00742, EC 6.4.1.2). Catalysed by acetyl-CoA carboxylase, biotin carboxylase subunit: AV944_07465; acetyl-CoA carboxylase carboxyl transferase subunit alpha: AV944_11770; acetyl-CoA carboxylase carboxyl transferase subunit beta: AV944_10925; acetyl-CoA carboxylase biotin carboxyl carrier protein: AV944_07470.
2. Malonyl-CoA => Malonyl-[acyl-carrier protein]. Malonyl-CoA + Acyl-carrier protein <=> CoA + Malonyl-[acyl-carrier protein] (R01626, EC 2.3.1.39). Catalysed by [acyl-carrier-protein] S-malonyltransferase: AV944_12290.
3. From the substrate of step 1: Acetyl-CoA => Acetyl-[acyl-carrier protein]. Reaction R01624. No gene is listed for this step.
4. Acetyl-[acyl-carrier protein] + Malonyl-[acyl-carrier protein] => Acetoacetyl-[acp]. Reaction R04355. No gene is listed for this step.
  Alternative to steps 3-4: Acetyl-CoA + Malonyl-[acyl-carrier protein] => Acetoacetyl-[acp]. Acetyl-CoA + Malonyl-[acyl-carrier protein] <=> Acetoacetyl-[acp] + CoA + CO2 (R10707, EC 2.3.1.180). Catalysed by 3-oxoacyl-[acyl-carrier-protein] synthase III: AV944_01705.

Further reactions:
  Acetoacetyl-[acp] <=> (3R)-3-Hydroxybutanoyl-[acyl-carrier protein]. (3R)-3-Hydroxybutanoyl-[acyl-carrier protein] + NADP+ <=> Acetoacetyl-[acp] + NADPH + H+ (R04533, EC 1.1.1.100). Catalysed by 3-oxoacyl-[acyl-carrier protein] reductase: AV944_12280, AV944_11995, AV944_17335.
  (3R)-3-Hydroxybutanoyl-[acyl-carrier protein] <=> But-2-enoyl-[acyl-carrier protein]. (3R)-3-Hydroxybutanoyl-[acyl-carrier protein] <=> But-2-enoyl-[acyl-carrier protein] + H2O (R04428, EC 4.2.1.59). Catalysed by 3-hydroxyacyl-[acyl-carrier-protein] dehydratase: AV944_08240.
  But-2-enoyl-[acyl-carrier protein] <=> Butyryl-[acp]. Butyryl-[acp] + NAD+ <=> But-2-enoyl-[acyl-carrier protein] + NADH + H+ (R04429, EC 1.3.1.9). Catalysed by enoyl-[acyl-carrier protein] reductase I: AV944_04660; enoyl-[acyl-carrier protein] reductase II: AV944_02900.
  But-2-enoyl-[acyl-carrier protein] <=> Butyryl-[acp]. Butyryl-[acp] + NADP+ <=> But-2-enoyl-[acyl-carrier protein] + NADPH + H+ (R04430, EC 1.3.1.10). Catalysed by enoyl-[acyl-carrier protein] reductase I: AV944_04660.
  3-Oxohexanoyl-[acp] <=> (3R)-3-Hydroxyhexanoyl-[acyl-carrier protein]. (3R)-3-Hydroxyhexanoyl-[acyl-carrier protein] + NADP+ <=> 3-Oxohexanoyl-[acp] + NADPH + H+ (R04953, EC 1.1.1.100). Catalysed by 3-oxoacyl-[acyl-carrier protein] reductase: AV944_12280, AV944_11995, AV944_17335.
  (3R)-3-Hydroxyhexanoyl-[acyl-carrier protein] <=> trans-Hex-2-enoyl-[acp]. (3R)-3-Hydroxyhexanoyl-[acyl-carrier protein] <=> trans-Hex-2-enoyl-[acp] + H2O (R04954, EC 4.2.1.59). Catalysed by 3-hydroxyacyl-[acyl-carrier-protein] dehydratase: AV944_08240.
  trans-Hex-2-enoyl-[acp] <=> Hexanoyl-[acp]. Hexanoyl-[acp] + NAD+ <=> trans-Hex-2-enoyl-[acp] + NADH + H+ (R04955, EC 1.3.1.9). Catalysed by enoyl-[acyl-carrier protein] reductase I: AV944_04660; enoyl-[acyl-carrier protein] reductase II: AV944_02900.
  trans-Hex-2-enoyl-[acp] <=> Hexanoyl-[acp]. Hexanoyl-[acp] + NADP+ <=> trans-Hex-2-enoyl-[acp] + NADPH + H+ (R04956, EC 1.3.1.10). Catalysed by enoyl-[acyl-carrier protein] reductase I: AV944_04660.
  3-Oxooctanoyl-[acp] <=> (3R)-3-Hydroxyoctanoyl-[acyl-carrier protein]. (3R)-3-Hydroxyoctanoyl-[acyl-carrier protein] + NADP+ <=> 3-Oxooctanoyl-[acp] + NADPH + H+ (R04536, EC 1.1.1.100). Catalysed by 3-oxoacyl-[acyl-carrier protein] reductase: AV944_12280, AV944_11995, AV944_17335.
  (3R)-3-Hydroxyoctanoyl-[acyl-carrier protein] <=> trans-Oct-2-enoyl-[acp]. (3R)-3-Hydroxyoctanoyl-[acyl-carrier protein] <=> trans-Oct-2-enoyl-[acp] + H2O (R04537, EC 4.2.1.59). Catalysed by 3-hydroxyacyl-[acyl-carrier-protein] dehydratase: AV944_08240.
  trans-Oct-2-enoyl-[acp] <=> Octanoyl-[acp]. Octanoyl-[acp] + NAD+ <=> trans-Oct-2-enoyl-[acp] + NADH + H+ (R04958, EC 1.3.1.9). Catalysed by enoyl-[acyl-carrier protein] reductase I: AV944_04660; enoyl-[acyl-carrier protein] reductase II: AV944_02900.
  trans-Oct-2-enoyl-[acp] <=> Octanoyl-[acp]. Octanoyl-[acp] + NADP+ <=> trans-Oct-2-enoyl-[acp] + NADPH + H+ (R04959, EC 1.3.1.10). Catalysed by enoyl-[acyl-carrier protein] reductase I: AV944_04660.
  3-Oxodecanoyl-[acp] <=> (3R)-3-Hydroxydecanoyl-[acyl-carrier protein]. (3R)-3-Hydroxydecanoyl-[acyl-carrier protein] + NADP+ <=> 3-Oxodecanoyl-[acp] + NADPH (R04534, EC 1.1.1.100). Catalysed by 3-oxoacyl-[acyl-carrier protein] reductase: AV944_12280, AV944_11995, AV944_17335.
  (3R)-3-Hydroxydecanoyl-[acyl-carrier protein] <=> trans-Dec-2-enoyl-[acp]. (3R)-3-Hydroxydecanoyl-[acyl-carrier protein] <=> trans-Dec-2-enoyl-[acp] + H2O (R04535, EC 4.2.1.59). Catalysed by 3-hydroxyacyl-[acyl-carrier-protein] dehydratase: AV944_08240.
  trans-Dec-2-enoyl-[acp] <=> Decanoyl-[acp]. Decanoyl-[acp] + NAD+ <=> trans-Dec-2-enoyl-[acp] + NADH + H+ (R04961, EC 1.3.1.9). Catalysed by enoyl-[acyl-carrier protein] reductase I: AV944_04660; enoyl-[acyl-carrier protein] reductase II: AV944_02900.
  trans-Dec-2-enoyl-[acp] <=> Decanoyl-[acp]. Decanoyl-[acp] + NADP+ <=> trans-Dec-2-enoyl-[acp] + NADPH + H+ (R04962, EC 1.3.1.10). Catalysed by enoyl-[acyl-carrier protein] reductase I: AV944_04660.
  3-Oxododecanoyl-[acp] <=> (3R)-3-Hydroxydodecanoyl-[acyl-carrier protein]. (3R)-3-Hydroxydodecanoyl-[acyl-carrier protein] + NADP+ <=> 3-Oxododecanoyl-[acp] + NADPH + H+ (R04964, EC 1.1.1.100). Catalysed by 3-oxoacyl-[acyl-carrier protein] reductase: AV944_12280, AV944_11995, AV944_17335.
  (3R)-3-Hydroxydodecanoyl-[acyl-carrier protein] <=> trans-Dodec-2-enoyl-[acp]. (3R)-3-Hydroxydodecanoyl-[acyl-carrier protein] <=> trans-Dodec-2-enoyl-[acp] + H2O (R04965, EC 4.2.1.59). Catalysed by 3-hydroxyacyl-[acyl-carrier-protein] dehydratase: AV944_08240.
  trans-Dodec-2-enoyl-[acp] <=> Dodecanoyl-[acyl-carrier protein]. Dodecanoyl-[acyl-carrier protein] + NAD+ <=> trans-Dodec-2-enoyl-[acp] + NADH + H+ (R04724, EC 1.3.1.9). Catalysed by enoyl-[acyl-carrier protein] reductase I: AV944_04660; enoyl-[acyl-carrier protein] reductase II: AV944_02900.
  trans-Dodec-2-enoyl-[acp] <=> Dodecanoyl-[acyl-carrier protein]. Dodecanoyl-[acyl-carrier protein] + NADP+ <=> trans-Dodec-2-enoyl-[acp] + NADPH + H+ (R04725, EC 1.3.1.10). Catalysed by enoyl-[acyl-carrier protein] reductase I: AV944_04660.
  3-Oxotetradecanoyl-[acp] <=> (3R)-3-Hydroxytetradecanoyl-[acyl-carrier protein]. (3R)-3-Hydroxytetradecanoyl-[acyl-carrier protein] + NADP+ <=> 3-Oxotetradecanoyl-[acp] + NADPH + H+ (R04566, EC 1.1.1.100). Catalysed by 3-oxoacyl-[acyl-carrier protein] reductase: AV944_12280, AV944_11995, AV944_17335.
  (3R)-3-Hydroxytetradecanoyl-[acyl-carrier protein] <=> trans-Tetradec-2-enoyl-[acp]. (3R)-3-Hydroxytetradecanoyl-[acyl-carrier protein] <=> trans-Tetradec-2-enoyl-[acp] + H2O (R04568, EC 4.2.1.59). Catalysed by 3-hydroxyacyl-[acyl-carrier-protein] dehydratase: AV944_08240.
  trans-Tetradec-2-enoyl-[acp] <=> Tetradecanoyl-[acp]. Tetradecanoyl-[acp] + NAD+ <=> trans-Tetradec-2-enoyl-[acp] + NADH + H+ (R04966, EC 1.3.1.9). Catalysed by enoyl-[acyl-carrier protein] reductase I: AV944_04660; enoyl-[acyl-carrier protein] reductase II: AV944_02900.
  trans-Tetradec-2-enoyl-[acp] <=> Tetradecanoyl-[acp]. Tetradecanoyl-[acp] + NADP+ <=> trans-Tetradec-2-enoyl-[acp] + NADPH + H+ (R04967, EC 1.3.1.10). Catalysed by enoyl-[acyl-carrier protein] reductase I: AV944_04660.
  3-Oxohexadecanoyl-[acp] <=> (3R)-3-Hydroxypalmitoyl-[acyl-carrier protein]. (3R)-3-Hydroxypalmitoyl-[acyl-carrier protein] + NADP+ <=> 3-Oxohexadecanoyl-[acp] + NADPH + H+ (R04543, EC 1.1.1.100). Catalysed by 3-oxoacyl-[acyl-carrier protein] reductase: AV944_12280, AV944_11995, AV944_17335.
  (3R)-3-Hydroxypalmitoyl-[acyl-carrier protein] <=> trans-Hexadec-2-enoyl-[acp]. (3R)-3-Hydroxypalmitoyl-[acyl-carrier protein] <=> trans-Hexadec-2-enoyl-[acp] + H2O (R04544, EC 4.2.1.59). Catalysed by 3-hydroxyacyl-[acyl-carrier-protein] dehydratase: AV944_08240.
  trans-Hexadec-2-enoyl-[acp] <=> Hexadecanoyl-[acp]. Hexadecanoyl-[acp] + NAD+ <=> trans-Hexadec-2-enoyl-[acp] + NADH + H+ (R04969, EC 1.3.1.9). Catalysed by enoyl-[acyl-carrier protein] reductase I: AV944_04660; enoyl-[acyl-carrier protein] reductase II: AV944_02900.
  trans-Hexadec-2-enoyl-[acp] <=> Hexadecanoyl-[acp]. Hexadecanoyl-[acp] + NADP+ <=> trans-Hexadec-2-enoyl-[acp] + NADPH + H+ (R04970, EC 1.3.1.10). Catalysed by enoyl-[acyl-carrier protein] reductase I: AV944_04660.
  Hexadecanoic acid => Palmitoyl-CoA. ATP + Hexadecanoic acid + CoA <=> AMP + Palmitoyl-CoA + Diphosphate (R01280, EC 6.2.1.3). Catalysed by long-chain-fatty-acid---CoA ligase: AV944_16750, AV944_13380.
  3-Oxoacyl-[acyl-carrier protein] <=> (3R)-3-Hydroxyacyl-[acyl-carrier protein]. (3R)-3-Hydroxyacyl-[acyl-carrier protein] + NADP+ <=> 3-Oxoacyl-[acyl-carrier protein] + NADPH + H+ (R02767, EC 1.1.1.100). Catalysed by 3-oxoacyl-[acyl-carrier protein] reductase: AV944_12280, AV944_11995, AV944_17335.
  (3R)-3-Hydroxyacyl-[acyl-carrier protein] <=> trans-2,3-Dehydroacyl-[acyl-carrier protein]. (3R)-3-Hydroxyacyl-[acyl-carrier protein] <=> trans-2,3-Dehydroacyl-[acyl-carrier protein] + H2O (R10208, EC 4.2.1.59). Catalysed by 3-hydroxyacyl-[acyl-carrier-protein] dehydratase: AV944_08240.
  trans-2,3-Dehydroacyl-[acyl-carrier protein] <=> Acyl-[acyl-carrier protein]. Acyl-[acyl-carrier protein] + NAD+ <=> trans-2,3-Dehydroacyl-[acyl-carrier protein] + NADH + H+ (R01403, EC 1.3.1.9). Catalysed by enoyl-[acyl-carrier protein] reductase I: AV944_04660; enoyl-[acyl-carrier protein] reductase II: AV944_02900.
  trans-2,3-Dehydroacyl-[acyl-carrier protein] <=> Acyl-[acyl-carrier protein]. Acyl-[acyl-carrier protein] + NADP+ <=> trans-2,3-Dehydroacyl-[acyl-carrier protein] + NADPH + H+ (R01404, EC 1.3.1.10). Catalysed by enoyl-[acyl-carrier protein] reductase I: AV944_04660.
  3-Oxostearoyl-[acp] <=> (3R)-3-Hydroxyoctadecanoyl-[acyl-carrier protein]. 3-Oxostearoyl-[acp] + NADPH + H+ <=> (3R)-3-Hydroxyoctadecanoyl-[acyl-carrier protein] + NADP+ (R07763, EC 1.1.1.100). Catalysed by 3-oxoacyl-[acyl-carrier protein] reductase: AV944_12280, AV944_11995, AV944_17335.
  (3R)-3-Hydroxyoctadecanoyl-[acyl-carrier protein] <=> (2E)-Octadecenoyl-[acp]. (3R)-3-Hydroxyoctadecanoyl-[acyl-carrier protein] <=> (2E)-Octadecenoyl-[acp] + H2O (R07764, EC 2.3.1.-, 4.2.1.-). Catalysed by 3-hydroxyacyl-[acyl-carrier-protein] dehydratase: AV944_08240.
  (2E)-Octadecenoyl-[acp] <=> Octadecanoyl-[acyl-carrier protein]. (2E)-Octadecenoyl-[acp] + NADH + H+ <=> Octadecanoyl-[acyl-carrier protein] + NAD+ (R07765, EC 1.3.1.9). Catalysed by enoyl-[acyl-carrier protein] reductase I: AV944_04660; enoyl-[acyl-carrier protein] reductase II: AV944_02900.
  Long-chain fatty acid => Long-chain acyl-CoA. ATP + Long-chain fatty acid + CoA <=> AMP + Diphosphate + Long-chain acyl-CoA (R00390, EC 6.2.1.3). Catalysed by long-chain-fatty-acid---CoA ligase: AV944_16750, AV944_13380.

Other genes on the map:
  AV944_12275: acyl carrier protein [K02078]
  AV944_05780: phosphopantetheine-binding protein [K02078]

Modules complete in this genome:
  beta-Oxidation, acyl-CoA synthesis (M00086)
  Fatty acid biosynthesis, initiation (M00082)
